One subsystem of EMBL GEMs Aliivibrio salmonicida LFI1238, a genome-scale metabolic model of Aliivibrio salmonicida LFI1238: 4 reactions and 2 genes.
The model file names no subsystems; reactions are grouped by the subsystem or pathway that their identifiers have in BiGG, VMH, KEGG or MetaCyc, so a group may be only a fragment of its pathway.

1. Palmitoyl CoA desaturase  n C160CoA   n C161CoA, EC 1.14.19.1
   H+ + NADPH + O2 + Palmitoyl-CoA (n-C16:0CoA) → 2 H2O + Hexadecenoyl-CoA (n-C16:1CoA) + NADP+  (cytosol)
   Genes: WP_012551767.1

2. Stearoyl CoA desaturase  n C180CoA   n C181CoA, EC 1.14.19.1
   H+ + NADPH + O2 + Stearoyl-CoA (n-C18:0CoA) → 2 H2O + NADP+ + Octadecenoyl-CoA (n-C18:1CoA)  (cytosol)
   Genes: WP_012551767.1

3. Fatty acid oxidation (octadecanoate)
   ATP + 9 CoA + 8 FAD + 8 H2O + 8 NAD+ + Octadecanoate (n-C18:0) → 9 Acetyl-CoA + AMP + 8 FADH2 + 8 H+ + 8 NADH + Diphosphate  (cytosol)

4. Malonyl-CoA Decarboxylase cytoplasmic, EC 4.1.1.9
   H+ + Malonyl-CoA → Acetyl-CoA + CO2  (cytosol)
   Genes: WP_012551639.1

Subsystem: Fatty Acid Metabolism